Path2Models BMID000000140960: Streptomycin biosynthesis
Organism: Streptococcus pneumoniae serotype 19F (strain G54)
8 reactions and 12 genes.
The model assigns no subsystems; reactions are grouped by the KEGG pathway of their KEGG reaction, so a group may be only a fragment of its pathway. Arrows are two-way because the pipeline did not curate directions.

- H(+) + beta-D-glucose 6-phosphate(2-) + ADP ⇌ ATP + D-glucopyranose in the intracellular. ATP:D-glucose 6-phosphotransferase (EC 2.7.1.1, 2.7.1.2), encoded by SPG_0609.
- H(+) + dTDP-4-dehydro-6-deoxy-L-mannose(2-) + NADPH ⇌ NADP(+) + dTDP-6-deoxy-beta-L-mannose in the intracellular. dTDP-6-deoxy-L-talose:NADP+ 4-oxidoreductase (EC 1.1.1.133, 1.1.1.134), encoded by SPG_0328 or MetaCyc_GCA3_328_MONOMER.
- dTDP-4-dehydro-6-deoxy-L-mannose(2-) ⇌ dTDP-4-dehydro-6-deoxy-alpha-D-glucose in the intracellular. dTDP-4-dehydro-6-deoxy-D-glucose 3,5-epimerase (EC 5.1.3.13), encoded by SPG_0326 or MetaCyc_GCA3_326_MONOMER.
- H2O + dTDP-4-dehydro-6-deoxy-alpha-D-glucose ⇌ dTDP-alpha-D-glucose in the intracellular. dTDPglucose 4,6-hydro-lyase (EC 4.2.1.46), encoded by SPG_0327 or MetaCyc_GCA3_327_MONOMER.
- H(+) + diphosphate(3-) + dTDP-alpha-D-glucose ⇌ H(+) + dTTP(3-) + alpha-D-glucose 1-phosphate(2-) in the intracellular. dTTP:alpha-D-glucose-1-phosphate thymidylyltransferase (EC 2.7.7.24, 2.7.7.33), encoded by SPG_0325 or MetaCyc_GCA3_325_MONOMER.
- beta-D-glucose 6-phosphate(2-) ⇌ alpha-D-glucose 1-phosphate(2-) in the intracellular. alpha-D-Glucose 1-phosphate 1,6-phosphomutase (EC 5.4.2.2, 5.4.2.5), encoded by SPG_1421.
- beta-D-glucose 6-phosphate(2-) ⇌ 1D-myo-inositol 3-phosphate(2-) in the intracellular. 1D-myo-inositol-3-phosphate lyase (isomerizing) (EC 5.5.1.4), no gene assigned.
- H2O + 1D-myo-inositol 3-phosphate(2-) ⇌ myo-inositol + phosphate in the intracellular. 1D-myo-Inositol 3-phosphate phosphohydrolase (EC 3.1.3.25), encoded by SPG_1344 or MetaCyc_GCA3_1343_MONOMER.